Arginine and proline metabolism in Selenomonas ruminantium AC2024
Subsystem of AGORA 1.03 Selenomonas ruminantium AC2024, a genome-scale metabolic model of Selenomonas ruminantium AC2024. It holds 26 reactions and 20 genes.

- 1-Pyrroline-4-hydroxy-2-carboxylate + Water + proton ⇌ 2,5-Dioxopentanoate + Ammonium in the cytosol. 1-Pyrroline-4-hydroxy-2-carboxylate aminohydrolase (decyclizing), encoded by g.242786.CDS.1517.
- 5-Deoxyadenosine + Water → 5-deoxyribose + Adenine in the cytosol. 5-deoxyadenosine nuclosidase, no gene assigned.
- N(2)-acetyl-L-ornithine + Carbamoyl phosphate → N-Acetyl-L-citrulline + hydrogenphosphate in the cytosol. N-acetylornithine carbamoyltransferase, encoded by g.242786.CDS.2281.
- N(2)-acetyl-L-ornithine + 2-Oxoglutarate ⇌ 2-acetamido-5-oxopentanoate + L-glutamate(1-) in the cytosol. acetylornithine transaminase (EC 2.6.1.11), encoded by g.242786.CDS.1831 or g.242786.CDS.2439.
- ATP + L-glutamate(1-) → ADP + L-Glutamate 5-phosphate in the cytosol. glutamate 5-kinase (EC 2.7.2.11), encoded by g.242786.CDS.2035.
- L-Glutamate 5-phosphate + proton + Nicotinamide adenine dinucleotide phosphate - reduced ⇌ L-Glutamate 5-semialdehyde + Nicotinamide adenine dinucleotide phosphate + hydrogenphosphate in the cytosol. Glutamate-5-semialdehyde dehydrogenase, reversible, encoded by g.242786.CDS.2071.
- N(2)-acetyl-L-ornithine + L-glutamate(1-) ⇌ N-acetyl-L-glutamate(2-) + Ornithine in the cytosol. ornithine transacetylase (EC 2.3.1.35), encoded by g.242786.CDS.1605.
- N-acetyl-L-glutamate(2-) + ATP → N-acetyl-L-gamma-glutamyl phosphate(3-) + ADP in the cytosol. acetylglutamate kinase (EC 2.7.2.8), encoded by g.242786.CDS.1686 or g.242786.CDS.1686.
- Ornithine + Succinate → Water + N2-Succinyl-L-ornithine in the cytosol. putative succinylornthine synthesis (hypothetical reaction), no gene assigned.
- Carbamoyl phosphate + N2-Succinyl-L-ornithine → hydrogenphosphate + N-succinyl-L-citrulline in the cytosol. N-succinyl-L-ornithine transcarbamylase, no gene assigned.
- Water + N-succinyl-L-citrulline → L-citrulline + proton + Succinate in the cytosol. N-succinyl-L-citrulline desuccinylase (spontaneous), no gene assigned.
- S-Adenosyl-L-methionine + proton ⇌ S-Adenosylmethioninamine + carbon dioxide in the cytosol. Adenosylmethionine decarboxylase, encoded by g.242786.CDS.2368.
- 4-Guanidinobutanamide + Water → 4-Guanidinobutanoate + Ammonium in the cytosol. amidase (EC 3.5.1.4), encoded by g.242786.CDS.313.
- Water + 2-Phenylacetamide → Ammonium + phenylacetate in the cytosol. amidase (EC 3.5.1.11, 3.5.1.4), encoded by g.242786.CDS.313.
- Acetamide + Water → acetate + Ammonium in the cytosol. amidase (EC 3.5.1.4), encoded by g.242786.CDS.313.
- Acrylamide + Water → acrylate + Ammonium in the cytosol. amidase (EC 3.5.1.4), encoded by g.242786.CDS.313.
- L-argininium(1+) + proton → agmatinium(2+) + carbon dioxide in the cytosol. arginine decarboxylase (EC 4.1.1.19), encoded by g.242786.CDS.1641 or g.242786.CDS.2216.
- agmatinium(2+) + Water → N-Carbamoylputrescine + Ammonium in the cytosol. Agmantine deiminase, encoded by g.242786.CDS.2136.
- Water + 2 proton + N-Carbamoylputrescine → carbon dioxide + Ammonium + Putrescine in the cytosol. N-Carbamoylputrescine amidase, encoded by g.242786.CDS.2133.
- 2-Oxoglutarate + erythro-4-hydroxy-L-glutamate(1-) → 4-hydroxy-2-oxoglutarate(2-) + L-glutamate(1-) in the cytosol. L-Erythro-4-Hydroxyglutamate:2-Oxoglutarate Aminotransferase (EC 2.6.1.23), encoded by g.242786.CDS.2120 or g.242786.CDS.972 or g.242786.CDS.1222.
- 4-hydroxy-2-oxoglutarate(2-) ⇌ glyoxylate + pyruvate in the cytosol. 2-dehydro-3-deoxy-phosphogluconate aldolase (EC 4.1.3.16, 4.1.3.42), encoded by (g.242786.CDS.1970 and g.242786.CDS.1970) or g.242786.CDS.1970.
- gamma-glutamyl-gamma-butyraldehyde + Water + Nicotinamide adenine dinucleotide phosphate ⇌ gamma-glutamyl-gamma aminobutyric acid + 2 proton + Nicotinamide adenine dinucleotide phosphate - reduced in the cytosol. gamma-glutamyl-gamma aminobutyric acid dehydrogenase (EC 1.2.1.-), encoded by g.242786.CDS.1949.
- gamma-glutamyl-gamma-butyraldehyde + Water + Nicotinamide adenine dinucleotide ⇌ gamma-glutamyl-gamma aminobutyric acid + 2 proton + Nicotinamide adenine dinucleotide - reduced in the cytosol. Gamma-glutamyl-gamma aminobutyric acid dehydrogenase, NAD, encoded by g.242786.CDS.1949.
- 5-Methylthioadenosine + Water → 5-Methylthio-D-ribose + Adenine in the cytosol. methylthioadenosine nucleosidase (EC 3.2.2.16, 3.2.2.9), no gene assigned.
- Nicotinamide adenine dinucleotide phosphate + L-proline ⇌ 1-Pyrroline-5-carboxylate + 2 proton + Nicotinamide adenine dinucleotide phosphate - reduced in the cytosol. L-ProlineNADP+ 5-oxidoreductase, encoded by g.242786.CDS.749.
- Nicotinamide adenine dinucleotide + L-proline → 1-Pyrroline-5-carboxylate + 2 proton + Nicotinamide adenine dinucleotide - reduced in the cytosol. L-ProlineNAD+ 5-Oxidoreductase (EC 1.5.1.2, 1.5.99.8), encoded by g.242786.CDS.749.

Genes: g.242786.CDS.1517, g.242786.CDS.1686, g.242786.CDS.2281, g.242786.CDS.1831, g.242786.CDS.2439, g.242786.CDS.2368, g.242786.CDS.2136, g.242786.CDS.313, g.242786.CDS.1641, g.242786.CDS.2216, g.242786.CDS.1970, g.242786.CDS.2120, g.242786.CDS.972, g.242786.CDS.1222, g.242786.CDS.2071, g.242786.CDS.1949, g.242786.CDS.2035, g.242786.CDS.2133, g.242786.CDS.1605, g.242786.CDS.749